AGORA2 Escherichia coli 2731150: Valine, leucine, and isoleucine metabolism
Organism: Escherichia coli 2731150
33 reactions and 40 genes.

1. acyl-CoA dehydrogenase (Isobutiryl-CoA) (ACOADH2), EC 1.3.8.1
   2 isobutyryl-CoA(4-) + O2 → 2 2-Methylprop-2-enoyl-CoA + 2 H2O  (cytosol)
   Genes: EC2731150_RS03035

2. L-2-aminohexanedioate:L-cysteine:L-valine ligase (AMP-forming, valine-inverting) (AHCVL)
   L-2-aminoadipate(1-) + 3 ATP + L-cysteine + H2O + L-valine ⇌ 3 AMP + delta(L-2-Aminoadipyl)-L-cysteinyl-D-valine + 3 H+ + 3 Diphosphate  (cytosol)
   Genes: WP_001413862.1

3. (2S)-alpha-Leucine 2,3-aminomutase (ALAM)
   L-leucine ⇌ (3R)-beta-Leucine  (cytosol)
   Genes: EC2731150_RS14865

4. dihydroxy-acid dehydratase (2,3-dihydroxy-3-methylbutanoate) (DHAD1), EC 4.2.1.9
   (R)-2,3-Dihydroxy-3-methylbutanoate → 3-methyl-2-oxobutanoate + H2O  (cytosol)
   Genes: 1116007.3.4692.peg

5. 3-methyl-2-oxobutanoate synthase (3MOBS), EC 2.3.3.13, 4.1.3.12
   3-Carboxy-3-hydroxy-4-methylpentanoate + CoA + H+ ⇌ 3-methyl-2-oxobutanoate + Acetyl-CoA + H2O  (cytosol)
   Genes: 1116007.3.447.peg

6. Valine Transaminase (VALTA), EC 2.6.1.42, 2.6.1.6
   2-Oxoglutarate + L-valine ⇌ 3-methyl-2-oxobutanoate + L-glutamate  (cytosol)
   Genes: 1116007.3.4691_18.peg

7. Valine-pyruvate aminotransferase, reversible (VPAMTr), EC 2.6.1.66
   Pyruvate + L-valine ⇌ 3-methyl-2-oxobutanoate + L-alanine  (cytosol)
   Genes: 1116007.3.4459.peg

8. Isoleucine Transaminase (ILETA), EC 2.6.1.42
   2-Oxoglutarate + L-isoleucine ⇌ 3-methyl-2-oxopentanoate + L-glutamate  (cytosol)
   Genes: 1116007.3.4691_18.peg

9. 2-oxoisovalerate dehydrogenase (acylating; 3-methyl-2-oxopentanoate) (OIVD3), EC 1.2.1.25
   3-methyl-2-oxopentanoate + CoA + NAD+ → 2-methylbutanoyl-CoA(4-) + CO2 + NADH  (cytosol)

10. (S)-2-methylbutanoyl-CoA:oxygen 2,3-oxidoreductase (ACOAD20), EC 1.3.8.1
   2 2-methylbutanoyl-CoA(4-) + O2 → 2 2-methylcrotonoyl-CoA(4-) + 2 H2O  (cytosol)
   Genes: EC2731150_RS03035

11. Leucine Transaminase (LEUTA), EC 2.6.1.42, 2.6.1.6, 2.6.1.67
   2-Oxoglutarate + L-leucine ⇌ 4-methyl-2-oxopentanoate + L-glutamate  (cytosol)
   Genes: 1116007.3.4691_18.peg

12. 2-oxoisovalerate dehydrogenase (acylating; 4-methyl-2-oxopentaoate) (OIVD1r), EC 1.2.1.25
   4-methyl-2-oxopentanoate + CoA + NAD+ ⇌ CO2 + Isovaleryl-CoA + NADH  (cytosol)

13. 3 hydroxyisobutyrate dehydrogenase (HIBD), EC 1.1.1.31
   3-hydroxy-2-methylpropanoate + NAD+ → 2-methyl-3-oxopropanoate + H+ + NADH  (cytosol)
   Genes: EC2731150_RS23845 or EC2731150_RS15245

14. (2R,3S)-3-methylmalate:NAD+ oxidoreductase (IPMD2)
   D-erythro-3-Methylmalate + NAD+ → 2-Oxobutanoate + CO2 + NADH  (cytosol)
   Genes: 1116007.3.446.peg

15. (S)-2-Aceto-2-hydroxybutanoate pyruvate-lyase (carboxylating) (ACHBPL), EC 2.2.1.6
   2-Oxobutanoate + Hydroxy ethyl Thiamin diphosphate ⇌ (S)-2-Aceto-2-hydroxybutanoate + Thiamine diphosphate  (cytosol)
   Genes: 1116007.3.450_6.peg or 1116007.3.451_7.peg or 1116007.3.4578_7.peg or 1116007.3.4579_6.peg or 1116007.3.4689_6.peg or 1116007.3.4690_7.peg

16. (S)-2-Aceto-2-hydroxybutanoate isomerase (2AHBUTI), EC 1.1.1.86, 5.4.99.3
   (S)-2-Aceto-2-hydroxybutanoate ⇌ (R)-3-Hydroxy-3-methyl-2-oxopentanoate  (cytosol)
   Genes: (WP_000024939.1 or EC2731150_RS23490) or (WP_000024939.1 or EC2731150_RS23490)

17. (R)-2,3-Dihydroxy-3-methylpentanoate:NADP+ oxidoreductase (23DHMPO), EC 1.1.1.86
   (R)-2,3-Dihydroxy-3-methylpentanoate + NADP+ ⇌ (R)-3-Hydroxy-3-methyl-2-oxopentanoate + H+ + NADPH  (cytosol)
   Genes: (WP_000024939.1 or EC2731150_RS23490) or (WP_000024939.1 or EC2731150_RS23490)

18. ketol-acid reductoisomerase (2-Acetolactate) (KARA2), EC 1.1.1.86
   (S)-2-Aceto-2-hydroxybutanoate + H+ + NADPH ⇌ (R)-2,3-Dihydroxy-3-methylpentanoate + NADP+  (cytosol)
   Genes: 1116007.3.4695.peg

19. Dihydroxy-acid dehydratase (2,3-dihydroxy-3-methylpentanoate) (DHAD2), EC 4.2.1.9
   (R)-2,3-Dihydroxy-3-methylpentanoate → 3-methyl-2-oxopentanoate + H2O  (cytosol)
   Genes: 1116007.3.4692.peg

20. pyruvatethiamin diphosphate acetaldehydetransferase (ACLS_a), EC 2.2.1.6
   H+ + Pyruvate + Thiamine diphosphate → CO2 + Hydroxy ethyl Thiamin diphosphate  (cytosol)
   Genes: ((EC2731150_RS23465 or WP_001300383.1 or EC2731150_RS02295 or EC2731150_RS01095 or EC2731150_RS22865) and (EC2731150_RS23460 or EC2731150_RS22870 or EC2731150_RS02290)) or (WP_000003820.1 or EC2731150_RS02475) or WP_001387298.1

21. 2-Acetolactate pyruvate-lyase (carboxylating) (ACLS_b), EC 2.2.1.6
   (S)-2-Acetolactate + Thiamine diphosphate ⇌ Hydroxy ethyl Thiamin diphosphate + Pyruvate  (cytosol)
   Genes: 1116007.3.450_6.peg or 1116007.3.451_7.peg or 1116007.3.4578_7.peg or 1116007.3.4579_6.peg or 1116007.3.4689_6.peg or 1116007.3.4690_7.peg

22. acetolactate synthase (ACLS), EC 2.2.1.6
   H+ + 2 Pyruvate → (S)-2-Acetolactate + CO2  (cytosol)
   Genes: WP_001387298.1

23. (S)-2-Acetolactate isomerase (ALACI), EC 5.4.99.3, 1.1.1.86
   (S)-2-Acetolactate ⇌ 2-Oxo-3-hydroxyisovalerate  (cytosol)
   Genes: 1116007.3.4695.peg

24. ketol-acid reductoisomerase (2,3-dihydroxy-3-methylbutanoate) (KARA3), EC 1.1.1.86
   (R)-2,3-Dihydroxy-3-methylbutanoate + NADP+ ⇌ 2-Oxo-3-hydroxyisovalerate + H+ + NADPH  (cytosol)
   Genes: 1116007.3.4695.peg

25. ketol-acid reductoisomerase (2,3-dihydroxy-3-methylbutanoate) (KARA1), EC 1.1.1.86
   (R)-2,3-Dihydroxy-3-methylbutanoate + NADP+ ⇌ (S)-2-Acetolactate + H+ + NADPH  (cytosol)
   Genes: 1116007.3.4695.peg

26. Lipoamide synthase (LPAMS), EC 1.2.4.1
   S-Acetyldihydrolipoamide + Thiamine diphosphate → Hydroxy ethyl Thiamin diphosphate + lipoamide  (cytosol)
   Genes: WP_000003820.1 or EC2731150_RS02475

27. 3-isopropylmalate dehydrogenase (EC 1.1.1.85) (IPMDr)
   3-Carboxy-2-hydroxy-4-methylpentanoate + NAD+ ⇌ 3-Carboxy-4-methyl-2-oxopentanoate + H+ + NADH  (cytosol)
   Genes: 1116007.3.446.peg

28. 2-Oxo-4-methyl-3-carboxypentanoate decarboxylation (OMCDC), EC 1.1.1.85
   3-Carboxy-4-methyl-2-oxopentanoate + H+ → 4-methyl-2-oxopentanoate + CO2  (cytosol)

29. 3-isopropylmalate dehydratase (IPPMIa), EC 4.2.1.33
   3-Carboxy-2-hydroxy-4-methylpentanoate ⇌ 2-Isopropylmaleate + H2O  (cytosol)
   Genes: 1116007.3.444_16.peg or 1116007.3.445_15.peg

30. 2-isopropylmalate hydratase (IPPMIb), EC 4.2.1.33
   2-Isopropylmaleate + H2O ⇌ 3-Carboxy-3-hydroxy-4-methylpentanoate  (cytosol)
   Genes: 1116007.3.444_16.peg or 1116007.3.445_15.peg

31. 2-Methylacetyl-CoA thiolase (MACCOAT), EC 2.3.1.16
   2-methylacetoacetyl-CoA(4-) + CoA → Acetyl-CoA + Propanoyl-CoA  (cytosol)
   Genes: EC2731150_RS15250 or EC2731150_RS14650 or WP_000438725.1 or EC2731150_RS23840 or WP_001416633.1

32. Methylmalonyl Coenzyme A Decarboxylase (MMCD), EC 4.1.1.9
   H+ + (S)-methylmalonyl-CoA(5-) → CO2 + Propanoyl-CoA  (cytosol)
   Genes: EC2731150_RS18230 or WP_000122080.1

33. (2R,3S)-2-methylmalyl-CoA hydro-lyase (2-methylfumaryl-CoA-forming) (MMCOAHL)
   L-erythro-3-Methylmalyl-CoA ⇌ H2O + H+ + Mesaconyl-CoA  (cytosol)
   Genes: WP_001736005.1 or EC2731150_RS15245 or EC2731150_RS23845